De Novo Triacylglycerol Biosynthesis TG(16:0/20:4(5Z,8Z,11Z,14Z)/20:4(8Z,11Z,14Z,17Z)) (SMP0074145, PW075161)

Organism: Bos taurus
Category: Metabolic

Description
A triglyceride (TG, triacylglycerol, TAG, or triacylglyceride) is an ester derived from glycerol and three fatty acids. Triglycerides are the main constituents of body fat in humans and other animals, as well as vegetable fat. They are also present in the blood to enable the bidirectional transference of adipose fat and blood glucose from the liver, and are a major component of human skin oils (Wikipedia). De novo biosynthesis of triglycerides is also known as the phosphatidic acid pathway, and it is mainly associated with the liver and adipose tissue. All membrane-localized enzymes are coloured dark green in the image. First, dihydroxyacetone phosphate (or glycerone phosphate) from glycolysis is used by the cytosolic enzyme glycerol-3-phosphate dehydrogenase [NAD(+)] to synthesize sn-glycerol 3-phosphate. Second, the mitochondrial outer membrane enzyme glycerol-3-phosphate acyltransferase esterifies an acyl-group to the sn-1 position of sn-glycerol 3-phosphate to form 1-acyl-sn-glycerol 3-phosphate (lysophosphatidic acid or LPA). The next three steps are localized to the endoplasmic reticulum membrane. The enzyme 1-acyl-sn-glycerol-3-phosphate acyltransferase converts LPA into phosphatidic acid (1,2-diacyl-sn-glycerol 3-phosphate) by esterifying an acyl-group to the sn-2 position of the glycerol backbone. Next, magnesium-dependent phosphatidate phosphatase catalyzes the conversion of phosphatidic acid into diacylglycerol. Last, the enzyme diacylglycerol O-acyltransferase synthesizes triacylglycerol from diacylglycerol and a fatty acyl-CoA.

Steps
1. NADH + Dihydroxyacetone phosphate + Hydrogen Ion => NAD + Glycerol 3-phosphate; catalysed by Glycerol-3-phosphate dehydrogenase [NAD(+)], cytoplasmic (GPD1)
2. Palmityl-CoA + Glycerol 3-phosphate => Coenzyme A + LPA(16:0/0:0); catalysed by Dihydroxyacetone phosphate acyltransferase (GNPAT)
3. Transport: LPA(16:0/0:0) [Mitochondrial Outer Membrane] => LPA(16:0/0:0) [Endoplasmic Reticulum Membrane]
4. Arachidonyl-CoA + LPA(16:0/0:0) => Coenzyme A + PA(16:0/20:4(5Z,8Z,11Z,14Z)); catalysed by 1-acyl-sn-glycerol-3-phosphate acyltransferase alpha (AGPAT1)
5. Water + PA(16:0/20:4(5Z,8Z,11Z,14Z)) => DG(16:0/20:4(5Z,8Z,11Z,14Z)/0:0) + Phosphate; catalysed by Lipin 1 (LPIN1)
6. DG(16:0/20:4(5Z,8Z,11Z,14Z)/0:0) + Eicosatetraenoyl-CoA => Coenzyme A + TG(16:0/20:4(5Z,8Z,11Z,14Z)/20:4(8Z,11Z,14Z,17Z)); catalysed by Diacylglycerol O-acyltransferase 1 (DGAT1)

Linked pathways
Glycolysis via Dihydroxyacetone phosphate

Proteins
Glycerol-3-phosphate dehydrogenase [NAD(+)], cytoplasmic (GPD1, Q5EA88); Dihydroxyacetone phosphate acyltransferase (GNPAT, A4IF87); Lipin 1 (LPIN1, E1BPE8); Diacylglycerol O-acyltransferase 1 (DGAT1, Q8MK44); 1-acyl-sn-glycerol-3-phosphate acyltransferase alpha (AGPAT1, Q95JH2)

Metabolites
Arachidonyl-CoA; Coenzyme A; DG(16:0/20:4(5Z,8Z,11Z,14Z)/0:0); Dihydroxyacetone phosphate; Eicosatetraenoyl-CoA; Glycerol 3-phosphate; Hydrogen Ion; LPA(16:0/0:0); NAD; NADH; PA(16:0/20:4(5Z,8Z,11Z,14Z)); Palmityl-CoA; Phosphate; TG(16:0/20:4(5Z,8Z,11Z,14Z)/20:4(8Z,11Z,14Z,17Z)); Water